glyphosate degradation III in an organism or community that the file does not name
Subsystem of MGYG000315127.gff (ParkinsonLab/ChickenGIT_modeling), a genome-scale metabolic model of an organism or community that the file does not name. It holds 4 reactions and 1 gene.

1. diphosphate phosphohydrolase, EC 3.6.1.1
   H2O + PPi => 2 Phosphate + H+  (cytosol)
   Genes: MGYG000315127_29_10220_9477

2. Triphosphate phosphohydrolase, EC 3.6.1.1
   H2O + Triphosphate => PPi + Phosphate + H+  (cytosol)
   Genes: MGYG000315127_29_10220_9477

3. AMP:diphosphate phospho-D-ribosyltransferase, EC 2.4.2.8
   PRPP + Adenine => PPi + H+ + AMP  (cytosol)

4. GMP:diphosphate 5-phospho-alpha-D-ribosyltransferase, EC 2.4.2.8
   PRPP + Guanine => PPi + H+ + GMP  (cytosol)